One subsystem of Path2Models BMID000000142433, a genome-scale metabolic model of Coprococcus sp. ART55/1: 23 reactions and 21 genes.
The model assigns no subsystems; reactions are grouped by the KEGG pathway of their KEGG reaction, so a group may be only a fragment of its pathway. Arrows are two-way because the pipeline did not curate directions.

1. 5-phosphoribosylamine:diphosphate phospho-alpha-D-ribosyltransferase (glutamate-amidating), EC 2.4.2.14
   H2O + L-glutamine zwitterion + 5-phosphoribosyl diphosphate <=> diphosphate(3-) + 5-phosphonato-D-ribosylaminium(1-) + L-glutamate  (intracellular)
   Genes: CCU_02740 or CCU_10700

2. hydrogen-carbonate:L-glutamine amido-ligase (ADP-forming, carbamate-phosphorylating), EC 6.3.5.5
   H2O + 2 ATP + L-glutamine zwitterion + bicarbonate <=> 2 H(+) + carbamoyl phosphate(2-) + 2 ADP + L-glutamate + phosphate  (intracellular)
   Genes: CCU_27910 or CCU_27920

3. carbamoyl-phosphate:L-aspartate carbamoyltransferase, EC 2.1.3.2
   H(+) + N-carbamoyl-L-aspartate(2-) + phosphate <=> carbamoyl phosphate(2-) + L-aspartate(1-)  (intracellular)
   Genes: CCU_17940 or CCU_17950

4. IMP:L-aspartate ligase (GDP-forming), EC 6.3.4.4
   H(+) + IMP(2-) + L-aspartate(1-) + GTP <=> 2 H(+) + GDP(2-) + N(6)-(1,2-dicarboxylatoethyl)-AMP(4-) + phosphate  (intracellular)
   Genes: CCU_02360

5. N6-(1,2-dicarboxyethyl)AMP AMP-lyase (fumarate-forming), EC 4.3.2.2
   AMP + fumarate(2-) <=> N(6)-(1,2-dicarboxylatoethyl)-AMP(4-)  (intracellular)
   Genes: CCU_02720

6. L-aspartate:L-glutamine amido-ligase (AMP-forming), EC 6.3.5.4
   H2O + ATP + L-glutamine zwitterion + L-aspartate(1-) <=> H(+) + diphosphate(3-) + AMP + L-asparagine zwitterion + L-glutamate  (intracellular)
   Genes: CCU_27140 or CCU_02040 or CCU_13460

7. L-aspartate:ammonia ligase (AMP-forming), EC 6.3.1.1, 6.3.5.4
   H(+) + diphosphate(3-) + AMP + L-asparagine zwitterion <=> NH4(+) + ATP + L-aspartate(1-)  (intracellular)
   Genes: CCU_27140

8. L-Aspartic acid:oxygen oxidoreductase (deaminating), EC 1.4.3.15, 1.4.3.16, 1.4.3.2
   H2O + dioxygen + L-aspartate(1-) <=> NH4(+) + hydrogen peroxide + oxaloacetate  (intracellular)
   Genes: CCU_24280

9. L-Glutamate:NADP+ oxidoreductase (deaminating), EC 1.4.1.13, 1.4.1.2, 1.4.1.3, 1.4.1.4
   H2O + NADP(+) + L-glutamate <=> H(+) + NH4(+) + 2-oxoglutarate + NADPH  (intracellular)
   Genes: CCU_13410 or CCU_02040 or CCU_13460 or CCU_20320

10. L-Aspartate:2-oxoglutarate aminotransferase, EC 2.6.1.1
   oxaloacetate + L-glutamate <=> 2-oxoglutarate + L-aspartate(1-)  (intracellular)
   Genes: CCU_20320 or CCU_18810

11. L-Alanine:2-oxoglutarate aminotransferase, EC 2.6.1.2
   pyruvate + L-glutamate <=> 2-oxoglutarate + L-alanine zwitterion  (intracellular)
   Genes: CCU_18810 or CCU_20320

12. L-Glutamate:NADP+ oxidoreductase (transaminating), EC 1.4.1.13
   H(+) + 2-oxoglutarate + L-glutamine zwitterion + NADPH <=> NADP(+) + 2 L-glutamate  (intracellular)
   Genes: CCU_02040 or CCU_13460 or CCU_13410 or CCU_20320 or CCU_27140

13. L-glutamate:NAD+ oxidoreductase (transaminating), EC 1.4.1.14
   H(+) + NADH(2-) + 2-oxoglutarate + L-glutamine zwitterion <=> NAD(+) + 2 L-glutamate  (intracellular)
   Genes: CCU_02040 or CCU_13460 or CCU_13410 or CCU_20320 or CCU_27140

14. L-Glutamate:ammonia ligase (ADP-forming), EC 6.3.1.2
   H(+) + L-glutamine zwitterion + ADP + phosphate <=> NH4(+) + ATP + L-glutamate  (intracellular)
   Genes: CCU_03190 or CCU_29210

15. L-glutamine:D-fructose-6-phosphate isomerase (deaminating), EC 2.6.1.16
   L-glutamine zwitterion + beta-D-fructofuranose 6-phosphate(2-) <=> 2-ammonio-2-deoxy-D-glucopyranose 6-phosphate(1-) + L-glutamate  (intracellular)
   Genes: CCU_17880 or CCU_12910

16. L-glutamate:NAD+ oxidoreductase (deaminating), EC 1.4.1.2, 1.4.1.3, 1.4.1.4
   H2O + NAD(+) + L-glutamate <=> H(+) + NADH(2-) + NH4(+) + 2-oxoglutarate  (intracellular)
   Genes: CCU_13410 or CCU_02040 or CCU_13460 or CCU_20320

17. L-Alanine:NAD+ oxidoreductase (deaminating), EC 1.4.1.1
   H2O + L-alanine zwitterion + NAD(+) <=> H(+) + NADH(2-) + NH4(+) + pyruvate  (intracellular)
   Genes: CCU_18810

18. L-Glutamine amidohydrolase, EC 1.4.1.13, 1.4.7.1, 3.5.1.2, 3.5.1.38, 4.3.3.6, 6.3.5.4, 6.3.5.5
   H2O + L-glutamine zwitterion <=> NH4(+) + L-glutamate  (intracellular)
   Genes: CCU_03190 or CCU_29210

19. L-Asparagine amidohydrolase, EC 3.5.1.1, 3.5.1.38, 3.5.5.4
   NH4(+) + L-aspartate(1-) <=> L-asparagine zwitterion + H2O  (intracellular)
   Genes: CCU_27140

20. L-Alanine:glyoxylate aminotransferase, EC 2.6.1.44
   pyruvate + glycine <=> L-alanine zwitterion + glyoxylate  (intracellular)
   Genes: CCU_18810

21. L-alanine:oxaloacetate aminotransferase, EC 2.6.1.12
   pyruvate + L-aspartate(1-) <=> L-alanine zwitterion + oxaloacetate  (intracellular)
   Genes: CCU_18810

22. L-Citrulline:L-aspartate ligase (AMP-forming), EC 6.3.4.5
   H(+) + diphosphate(3-) + AMP + (N(omega)-L-arginino)succinate(1-) <=> L-citrulline zwitterion + ATP + L-aspartate(1-)  (intracellular)
   Genes: CCU_01710

23. 2-(Nomega-L-arginino)succinate arginine-lyase (fumarate-forming), EC 4.3.2.1
   L-argininium(1+) + fumarate(2-) <=> (N(omega)-L-arginino)succinate(1-)  (intracellular)
   Genes: CCU_28000

Subsystem: Alanine, aspartate and glutamate metabolism